blankName (saracardoso/Metabolic_Models): Glycosphingolipid metabolism
Organism: Homo sapiens
21 reactions and 78 genes.

1. MAR00787, EC 3.2.1.45
   glucosylceramide pool + H2O => ceramide pool + glucose  (lysosome)
   Genes: GBA1 or SAPCD1 Closed in the default model.

2. MAR00794, EC 3.1.6.2
   dehydroepiandrosterone sulfate + H2O => dehydroepiandrosterone + H+ + sulfate  (cytosol)
   Genes: STS Closed in the default model.

3. MAR00797, EC 3.1.4.12
   H2O + SM pool => ceramide pool + H+ + phosphocholine  (lysosome)
   Genes: SMPD3 or SMPD2 or SMPD4 or SMPD1 or ENPP7 Closed in the default model.

4. MAR00808, EC 3.2.1.52
   globoside + H2O => globotriaosylceramide + N-acetylgalactosamine  (lysosome)
   Genes: HEXB or HEXD or HEXA Closed in the default model.

5. MAR00804, EC 3.2.1.52
   globotriaosylceramide + H2O => galactose + LacCer pool  (lysosome)
   Genes: HEXB or HEXD or HEXA Closed in the default model.

6. MAR00832, EC 3.2.1.23
   GM1 + H2O => galactose + GM2  (lysosome)
   Genes: LCT and GLB1L and GLB1 and TMPPE Closed in the default model.

7. MAR00835
   GM2 + GM2A => GM2A-GM2  (lysosome)
   Genes: GM2A

8. MAR00836, EC 3.2.1.52
   GM2A-GM2 + H2O => GM2A + GM3 + N-acetylgalactosamine  (lysosome)
   Genes: HEXB or HEXD or HEXA

9. MAR00826, EC 3.2.1.18
   GM3 + H2O => LacCer pool + N-acetylneuraminate  (lysosome)
   Genes: NEU2 or NEU3 or NEU4 or NEU1

10. MAR00914, EC 3.2.1.46
   H2O + psychosine => galactose + sphingosine  (lysosome)
   Genes: GALC
   Evidence: PMID 8281145

11. MAR00919, EC 2.4.1.45
   ceramide pool + UDP-galactose => D-galactosyl-N-acylsphingosine + H+ + UDP  (cytosol)
   Genes: UGT8
   Evidence: PMID 9125199, 423891, 423891, 423891, 9125199, 9125199

12. MAR00924, EC 2.4.1.-
   D-galactosyl-N-acylsphingosine + UDP-galactose => digalactosylceramide + H+ + UDP  (cytosol)
   Genes: GLT8D1 or B4GALT7 or PIGV or PIGB or POMGNT1 or B4GALT1 or UGGT2 or GALNTL5 or GALNT7 or B4GALT2 or A4GNT or B4GALT6 or PIGZ or GLT8D2 or B4GALT4 or GCNT7 or STT3A or UGGT1 or B4GALNT3 or PIGM or OGT or GBGT1 or B3GNT7 or B4GALT5 or B4GALT3 or B3GALT2 or B3GALNT2 or POGLUT1 or STT3B or B4GALNT2 or MGAT5B or B3GNT2 or B3GALT1 or FUT9 or POFUT3 or QTGAL or B3GNT4 or B3GNT5 or B3GNT8 or B3GNT3 or FUT7 or B4GALNT4 or B3GALT5 or B3GLCT or ALG1L1P or FUT4 or POFUT4 or B3GNT6 or GLT6D1 or MGAT4D or B3GNT9 or ALG1L2
   Evidence: PMID 7930586, 7930586, 7930586

13. MAR00920, EC 2.4.1.45
   ceramide pool + UDP-galactose => D-galactosyl-N-acylsphingosine + H+ + UDP  (Golgi apparatus)
   Genes: UGT8
   Evidence: PMID 9125199, 423891, 423891, 423891, 9125199, 9125199 Closed in the default model.

14. MAR00925, EC 2.4.1.-
   D-galactosyl-N-acylsphingosine + UDP-galactose => digalactosylceramide + H+ + UDP  (Golgi apparatus)
   Genes: GLT8D1 or B4GALT7 or PIGV or PIGB or POMGNT1 or B4GALT1 or UGGT2 or GALNTL5 or GALNT7 or B4GALT2 or A4GNT or B4GALT6 or PIGZ or GLT8D2 or B4GALT4 or GCNT7 or STT3A or UGGT1 or B4GALNT3 or PIGM or OGT or GBGT1 or B3GNT7 or B4GALT5 or B4GALT3 or B3GALT2 or B3GALNT2 or POGLUT1 or STT3B or B4GALNT2 or MGAT5B or B3GNT2 or B3GALT1 or FUT9 or POFUT3 or QTGAL or B3GNT4 or B3GNT5 or B3GNT8 or B3GNT3 or FUT7 or B4GALNT4 or B3GALT5 or B3GLCT or ALG1L1P or FUT4 or POFUT4 or B3GNT6 or GLT6D1 or MGAT4D or B3GNT9 or ALG1L2
   Evidence: PMID 7930586, 7930586, 7930586 Closed in the default model.

15. MAR00921, EC 2.4.1.45
   ceramide pool + UDP-galactose => D-galactosyl-N-acylsphingosine + H+ + UDP  (endoplasmic reticulum)
   Genes: UGT8
   Evidence: PMID 9125199, 423891, 423891, 423891, 9125199, 9125199

16. MAR00926, EC 2.4.1.-
   glucosylceramide pool + UDP-galactose => H+ + LacCer pool + UDP  (cytosol)
   Genes: GLT8D1 or B4GALT7 or PIGV or PIGB or POMGNT1 or B4GALT1 or UGGT2 or GALNTL5 or GALNT7 or B4GALT2 or A4GNT or B4GALT6 or PIGZ or GLT8D2 or B4GALT4 or GCNT7 or STT3A or UGGT1 or B4GALNT3 or PIGM or OGT or GBGT1 or B3GNT7 or B4GALT5 or B4GALT3 or B3GALT2 or B3GALNT2 or POGLUT1 or STT3B or B4GALNT2 or MGAT5B or B3GNT2 or B3GALT1 or FUT9 or POFUT3 or QTGAL or B3GNT4 or B3GNT5 or B3GNT8 or B3GNT3 or FUT7 or B4GALNT4 or B3GALT5 or B3GLCT or ALG1L1P or FUT4 or POFUT4 or B3GNT6 or GLT6D1 or MGAT4D or B3GNT9 or ALG1L2
   Evidence: PMID 11172001, 11172001, 11172001 Closed in the default model.

17. N-Acylsphingosine Galactosyltransferase, EC 2.4.1.47
   UDP-galactose + ceramide pool => H+ + UDP + D-galactosyl-N-acylsphingosine  (extracellular)
   Evidence: PMID 423891, 9125199 Closed in the default model.

18. N-Acylsphingosine Galactosyltransferase, EC 2.4.1.47
   UDP-galactose + ceramide pool => H+ + UDP + D-galactosyl-N-acylsphingosine  (nucleus)
   Evidence: PMID 423891, 9125199 Closed in the default model.

19. MAR00790, EC 3.1.6.8
   H2O + sulfatide => D-galactosyl-N-acylsphingosine + H+ + sulfate  (lysosome)
   Genes: ARSD or ARSA or ARSL Closed in the default model.

20. MAR00792, EC 2.8.2.11
   D-galactosyl-N-acylsphingosine + PAPS => H+ + PAP + sulfatide  (lysosome)
   Genes: GAL3ST1 Closed in the default model.

21. MAR00793, EC 3.2.1.46
   D-galactosyl-N-acylsphingosine + H2O => ceramide pool + glucose  (lysosome)
   Genes: GALC